One subsystem of BR_RA_Cellulose (itsamit/BovineGut), a genome-scale metabolic model of an organism or community that the file does not name: 27 reactions and 17 genes.
The model file names no subsystems; reactions are grouped by the subsystem or pathway that their identifiers have in BiGG, VMH, KEGG or MetaCyc, so a group may be only a fragment of its pathway.

- 2-C-methyl-D-erythritol4-phosphate + NADP ⇌ 1-deoxy-D-xylulose5-phosphate + NADPH + H+ in the c0br. 1-Deoxy-D-xylulose-5-phosphate isomeroreductase (EC 1.1.1.267), encoded by fig|6666666.1104739.peg.656.
- Mevalonic acid + ATP ⇌ 5-phosphomevalonate + ADP + H+ in the c0br. ATP:(R)-mevalonate 5-phosphotransferase (EC 2.7.1.36), encoded by fig|6666666.1104739.peg.570.
- CTP + 2-C-methyl-D-erythritol4-phosphate ⇌ PPi + 4--cytidine5-diphospho-2-C-methyl-D-erythritol in the c0br. CTP: 2-C-Methyl-D-erythritol 4-phosphate cytidylyltransferase (EC 2.7.7.60), encoded by fig|6666666.1104739.peg.999.
- 4--cytidine5-diphospho-2-C-methyl-D-erythritol + ATP ⇌ ADP + H+ + 2-phospho-4--cytidine5-diphospho-2-C-methyl-D-erythritol in the c0br. ATP 4 Cytidine 5 diphospho 2 C methyl D erythritol 2 phosphotransferase (EC 2.7.1.148), encoded by fig|6666666.1104739.peg.1119.
- 2-phospho-4--cytidine5-diphospho-2-C-methyl-D-erythritol ⇌ 2-C-methyl-D-erythritol2-4-cyclodiphosphate + CMP in the c0br. 2 Phospho 4 cytidine 5 diphospho 2 C methyl D erythritol CMP lyase cyclizing (EC 4.6.1.12), encoded by fig|6666666.1104739.peg.137.
- 2 H+ + 2-C-methyl-D-erythritol2-4-cyclodiphosphate + 2 Reducedferredoxin → H2O + 1-Hydroxy-2-methyl-2-butenyl 4-diphosphate + 2 Oxidizedferredoxin in the c0br. (E)-4-hydroxy-3-methylbut-2-en-1-yl-diphosphate:oxidized ferredoxinoxidoreductase (hydrating) (EC 1.17.7.1), no gene assigned.
- NADPH + 1-Hydroxy-2-methyl-2-butenyl 4-diphosphate + H+ → NADP + DMAPP + H2O in the c0br. dimethyallyl diphosphate:NADP+ oxidoreductase (EC 1.17.1.2), encoded by fig|6666666.1104739.peg.556. Closed in the default model.
- Isopentenyldiphosphate + DMAPP ⇌ Geranyldiphosphate + PPi + H+ in the c0br. Dimethylallyl-diphosphate:isopentenyl-diphosphate (EC 2.5.1.1), encoded by unknown gene and (fig|6666666.1104739.peg.484) and unknown genes.
- Isopentenyldiphosphate + Geranyldiphosphate ⇌ PPi + H+ + Farnesyldiphosphate in the c0br. Geranyl-diphosphate:isopentenyl-diphosphate geranyltrans-transferase (EC 2.5.1.10), encoded by unknown genes and (fig|6666666.1104739.peg.484).
- Isopentenyldiphosphate + Farnesyldiphosphate → Geranylgeranyl diphosphate + PPi + H+ in the c0br. trans trans Farnesyl diphosphate isopentenyl diphosphate farnesyltranstransferase (EC 2.5.1.29), encoded by fig|6666666.1104739.peg.484. Closed in the default model.
- Farnesyldiphosphate + 8 Isopentenyldiphosphate ⇌ 8 H+ + Bactoprenyl diphosphate + 8 PPi in the c0br. Undecaprenyl diphosphate synthase (EC 2.5.1.31), encoded by unknown gene.
- DMAPP ⇌ Isopentenyldiphosphate in the c0br. Isopentenyl-diphosphate delta3-delta2-isomerase (EC 5.3.3.2), encoded by unknown gene.
- NADH + H+ + 1-Hydroxy-2-methyl-2-butenyl 4-diphosphate → H2O + NAD + DMAPP in the c0br. 1-hydroxy-2-methyl-2-(E)-butenyl 4-diphosphate reductase (dmpp) (EC 1.17.1.2), encoded by fig|6666666.1104739.peg.556.
- NADH + H+ + 1-Hydroxy-2-methyl-2-butenyl 4-diphosphate → H2O + NAD + Isopentenyldiphosphate in the c0br. isopentenyl diphosphate NAD plus oxidoreductase (EC 1.17.1.2), encoded by fig|6666666.1104739.peg.556. Closed in the default model.
- 2 Reducedferredoxin + H+ + 1-Hydroxy-2-methyl-2-butenyl 4-diphosphate → 2 Oxidizedferredoxin + H2O + Isopentenyldiphosphate in the c0br. isopentenyl-diphosphate:NAD(P)+ oxidoreductase (EC 1.17.1.2), encoded by fig|6666666.1104739.peg.556.
- 2-C-methyl-D-erythritol4-phosphate + NADP ⇌ 1-deoxy-D-xylulose5-phosphate + NADPH + H+ in the c0ra. 1-Deoxy-D-xylulose-5-phosphate isomeroreductase (EC 1.1.1.267), encoded by fig|6666666.1104744.peg.2296.
- Mevalonic acid + ATP ⇌ 5-phosphomevalonate + ADP + H+ in the c0ra. ATP:(R)-mevalonate 5-phosphotransferase (EC 2.7.1.36), encoded by fig|6666666.1104744.peg.704.
- CTP + 2-C-methyl-D-erythritol4-phosphate ⇌ PPi + 4--cytidine5-diphospho-2-C-methyl-D-erythritol in the c0ra. CTP: 2-C-Methyl-D-erythritol 4-phosphate cytidylyltransferase (EC 2.7.7.60), encoded by fig|6666666.1104744.peg.1699 or fig|6666666.1104744.peg.3242 or fig|6666666.1104744.peg.3240.
- 4--cytidine5-diphospho-2-C-methyl-D-erythritol + ATP ⇌ ADP + H+ + 2-phospho-4--cytidine5-diphospho-2-C-methyl-D-erythritol in the c0ra. ATP 4 Cytidine 5 diphospho 2 C methyl D erythritol 2 phosphotransferase (EC 2.7.1.148), encoded by fig|6666666.1104744.peg.1896.
- 2-phospho-4--cytidine5-diphospho-2-C-methyl-D-erythritol ⇌ 2-C-methyl-D-erythritol2-4-cyclodiphosphate + CMP in the c0ra. 2 Phospho 4 cytidine 5 diphospho 2 C methyl D erythritol CMP lyase cyclizing (EC 4.6.1.12), encoded by fig|6666666.1104744.peg.3206.
- DMAPP → Isopentenyldiphosphate in the c0ra. Isopentenyl-diphosphate delta3-delta2-isomerase (EC 5.3.3.2), encoded by unknown gene.
- Isopentenyldiphosphate + Farnesyldiphosphate → Geranylgeranyl diphosphate + PPi + H+ in the c0ra. trans trans Farnesyl diphosphate isopentenyl diphosphate farnesyltranstransferase (EC 2.5.1.29), encoded by fig|6666666.1104744.peg.343.
- Isopentenyldiphosphate + DMAPP ⇌ Geranyldiphosphate + PPi + H+ in the c0ra. Dimethylallyl-diphosphate:isopentenyl-diphosphate (EC 2.5.1.1), encoded by unknown genes and (fig|6666666.1104744.peg.2126).
- Isopentenyldiphosphate + Geranyldiphosphate ⇌ PPi + H+ + Farnesyldiphosphate in the c0ra. Geranyl-diphosphate:isopentenyl-diphosphate geranyltrans-transferase (EC 2.5.1.10), encoded by unknown genes and (fig|6666666.1104744.peg.2126)) or fig|6666666.1104744.peg.2126.
- 8 Isopentenyldiphosphate + Farnesyldiphosphate ⇌ Bactoprenyl diphosphate + 8 PPi + 8 H+ in the c0ra. Undecaprenyl diphosphate synthase (EC 2.5.1.31), encoded by fig|6666666.1104744.peg.2298.
- 3 Isopentenyldiphosphate + Farnesyldiphosphate → 3 PPi + 3 H+ + all-trans-Hexaprenyl diphosphate in the c0ra. (2E,6E)-farnesyl-diphosphate:isopentenyl-diphosphate farnesyltranstransferase (adding 3 isopentenyl units) (EC 2.5.1.83), no gene assigned.
- 1-Hydroxy-2-methyl-2-butenyl 4-diphosphate + NADPH + H+ → H2O + NADP + Isopentenyldiphosphate in the c0ra. isopentenyl-diphosphate:NAD(P)+ oxidoreductase (EC 1.17.1.2), no gene assigned.

Subsystem: Terpenoid backbone biosynthesis